Generated from BioCyc Pathway/Genome Database (SystemsBioinformatics/pub-data): oleate beta-oxidation
Organism: Pseudomonas putida KT2440
3 reactions and 10 genes.

1. RXN0-5393, EC 4.2.1.17
   (2E,5Z)-tetradecenoyl-CoA + H2O => (S)-3-hydroxy-(5Z)-tetradecenoyl-CoA  (CCO-CYTOSOL)
   Genes: (PP_2136) or (PP_2217) or (PP_3284)
   Note: BIOCYC: RXN0-5393

2. RXN0-5391, EC 5.3.3.8
   (2E,5Z)-tetradecenoyl-CoA <=> (3E,5Z)-tetradeca-3,5-dienoyl-CoA  (CCO-CYTOSOL)
   Note: BIOCYC: RXN0-5391

3. RXN0-5390, EC 3.1.2.-
   (3E,5Z)-tetradeca-3,5-dienoyl-CoA + H2O => (3E,5Z)-tetradecadienoate + CoA + H+  (CCO-CYTOSOL)
   Genes: (PP_1218) or (PP_1466) or (PP_2308) or (PP_4762) or (PP_4975) or (PP_5331) or (PP_5356)
   Note: BIOCYC: RXN0-5390